Fructose and mannose metabolism in an organism or community that the file does not name
Subsystem of SRR9222101.asm1 (Gibbons-Lab/2021_microbiome_course_data), a genome-scale metabolic model of an organism or community that the file does not name. It holds 7 reactions and 10 genes.
The model file names no subsystems; reactions are grouped by the subsystem or pathway that their identifiers have in BiGG, VMH, KEGG or MetaCyc, so a group may be only a fragment of its pathway.

- ATP + D-Galactose -> ADP + D-Galactose 6-phosphate + H+ in the cytosol. A6PAG, encoded by k141_77_360.
- CTP + D-Fructose 6-phosphate -> CDP + D-Fructose 1,6-bisphosphate + H+ in the cytosol. CD6P, encoded by k141_77_364.
- D-Fructose 1-phosphate <-> Dihydroxyacetone phosphate + D-Glyceraldehyde in the cytosol. D Fructose 1 phosphate D glyceraldehyde 3 phosphate lyase (EC 4.1.2.13), encoded by k141_45_93 or k141_57_11 or k141_81_42 or k141_9_119.
- D-Fructose 6-phosphate + ITP -> D-Fructose 1,6-bisphosphate + H+ + IDP in the cytosol. ID6P, encoded by k141_77_364.
- GTP + H+ + D-Mannose 1-phosphate -> GDP-D-mannose + Diphosphate in the cytosol. Mannose 1 phosphate guanylyltransferase (EC 2.7.7.13), encoded by k141_21_89 or k141_22_16 or k141_37_47.
- NAD+ + D-Sorbitol -> D-Fructose + H+ + NADH in the cytosol. D sorbitol dehydrogenase  D fructose producing (EC 1.1.1.14, 1.1.1.15), encoded by k141_52_20.
- D-Fructose 6-phosphate + UTP -> D-Fructose 1,6-bisphosphate + H+ + UDP in the cytosol. UTP:D-fructose-6-phosphate 1-phosphotransferase EC:2.7.1.11, encoded by k141_77_364.

Genes: k141_77_360, k141_77_364, k141_45_93, k141_57_11, k141_81_42, k141_9_119, k141_21_89, k141_22_16, k141_37_47, k141_52_20